Pathway: Bacterial secretion system - Pontibacillus sp. ALD_SL1
KEGG pathway pona03070
Organism: Pontibacillus sp. ALD_SL1 (Prokaryotes > Bacteria > Bacilli > Pontibacillus)
Derived from the reference map by orthology, which does not show that the pathway is active here.
Only part of this genome's gene assignments is listed here.
Class: Environmental Information Processing > Membrane transport

Genes
* secA (IMZ31_16255): preprotein translocase subunit SecA [K03070; EC 7.4.2.8]
* secA2 (IMZ31_16405): preprotein translocase subunit SecA [K03070; EC 7.4.2.8]
* secE (IMZ31_00655): preprotein translocase subunit SecE [K03073]
* secG (IMZ31_15730): preprotein translocase subunit SecG [K03075]
* secY (IMZ31_00830): preprotein translocase subunit SecY [K03076]
* ffh (IMZ31_08395): signal recognition particle subunit SRP54 [K03106; EC 3.6.5.4]
* ftsY (IMZ31_08385): fused signal recognition particle receptor [K03110]
* tatA (IMZ31_09745): twin-arginine translocase TatA/TatE family subunit [K03116]
* tatC (IMZ31_09735): sec-independent protein translocase protein TatC [K03118]
* yajC (IMZ31_13445): preprotein translocase subunit YajC [K03210]
* yidC (IMZ31_03145): YidC/Oxa1 family membrane protein insertase [K03217]
* yidC (IMZ31_18780): YidC/Oxa1 family membrane protein insertase [K03217]
* secD (IMZ31_13410): SecD/SecF fusion protein [K12257]
